Pathway: Sulfur metabolism - Burkholderia sp. CCGE1001
KEGG pathway bug00920
Organism: Burkholderia sp. CCGE1001 (Prokaryotes > Bacteria > Betaproteobacteria > Burkholderia)
The steps and any description are KEGG's general ones. This genome's genes are matched to them by orthology.
Class: Metabolism > Energy metabolism

[Assimilatory sulfate reduction, sulfate => H2S (module M00176, partly present)]
1. Sulfate <=> Adenylyl sulfate. ATP + Sulfate <=> Diphosphate + Adenylyl sulfate (R00529, EC 2.7.7.4). Catalysed by sulfate adenylyltransferase subunit 1: BC1001_0733; sulfate adenylyltransferase subunit 2: BC1001_0732.
2. Adenylyl sulfate => 3'-Phosphoadenylyl sulfate. ATP + Adenylyl sulfate <=> ADP + 3'-Phosphoadenylyl sulfate (R00509, EC 2.7.1.25). Catalysed by adenylylsulfate kinase: BC1001_0640, cysC1 (BC1001_PA6186), cysC2 (BC1001_PA6286), cysC3 (BC1001_PA6521).
3. 3'-Phosphoadenylyl sulfate => Sulfite. Thioredoxin + 3'-Phosphoadenylyl sulfate <=> Thioredoxin disulfide + Sulfite + Adenosine 3',5'-bisphosphate (R02021, EC 1.8.4.8). Catalysed by phosphoadenosine phosphosulfate reductase: BC1001_0731.
4. Sulfite <=> Hydrogen sulfide. Hydrogen sulfide + 3 NADP+ + 3 H2O <=> Sulfite + 3 NADPH + 3 H+ (R00858, EC 1.8.1.2). Catalysed by sulfite reductase (NADPH) hemoprotein beta-component: BC1001_0729.

[Dimethylsulfoniopropionate (DMSP) degradation, demethylation pathway, DMSP => methanethiol (module M00990, partly present)]
1. S,S-Dimethyl-beta-propiothetin => 3-(Methylthio)propanoate. Reaction R10333. No gene is listed for this step.
2. 3-(Methylthio)propanoate => 3-(Methylthio)propanoyl-CoA. ATP + 3-(Methylthio)propanoate + CoA <=> AMP + Diphosphate + 3-(Methylthio)propanoyl-CoA (R10820, EC 6.2.1.44). Catalysed by 3-(methylthio)propionyl---CoA ligase: BC1001_1688.
3. 3-(Methylthio)propanoyl-CoA => 3-(Methylthio)acryloyl-CoA. 3-(Methylthio)propanoyl-CoA + Acceptor <=> 3-(Methylthio)acryloyl-CoA + Reduced acceptor (R11130, EC 1.3.99.41). Catalysed by 3-(methylsulfanyl)propanoyl-CoA dehydrogenase: BC1001_0375, BC1001_2613.
4. 3-(Methylthio)acryloyl-CoA => Methanethiol + Acetaldehyde. Reaction R10936. No gene is listed for this step.

[Further reactions]
  L-Serine => O-Acetyl-L-serine. L-Serine + Acetyl-CoA <=> O-Acetyl-L-serine + CoA (R00586, EC 2.3.1.30). Catalysed by serine O-acetyltransferase: BC1001_2229, BC1001_4336.
  Sulfate <=> Adenylyl sulfate. ADP + Sulfate <=> Orthophosphate + Adenylyl sulfate (R00530, EC 2.7.7.5). Catalysed by sulfate adenylyltransferase (ADP) / ATP adenylyltransferase: BC1001_3928.
  Methanethiol => Hydrogen sulfide. Methanethiol + Oxygen + H2O <=> Hydrogen sulfide + Formaldehyde + Hydrogen peroxide (R01851, EC 1.8.3.4). Catalysed by methanethiol oxidase: BC1001_6070.
  Thiosulfate => Sulfite. Thiosulfate + Cyanide ion <=> Sulfite + Thiocyanate (R01931, EC 2.8.1.1). Catalysed by thiosulfate/3-mercaptopyruvate sulfurtransferase: BC1001_4950.
  L-Homoserine => O-Succinyl-L-homoserine. Succinyl-CoA + L-Homoserine <=> CoA + O-Succinyl-L-homoserine (R01777, EC 2.3.1.46). Catalysed by homoserine O-acetyltransferase/O-succinyltransferase: BC1001_0076; homoserine O-succinyltransferase/O-acetyltransferase: metA (BC1001_PA6452).
  Alkanesulfonate => Sulfite. Alkanesulfonate + Reduced FMN + Oxygen <=> Aldehyde + FMN + Sulfite + H2O (R07210, EC 1.14.14.5). Catalysed by FMN reductase: BC1001_3879; alkanesulfonate monooxygenase: BC1001_1885.
  Methanesulfonic acid => Sulfite. Methanesulfonic acid + NADH + H+ + Oxygen <=> Formaldehyde + NAD+ + Sulfite + H2O (R09513, EC 1.14.13.111). Catalysed by toluene monooxygenase system ferredoxin subunit: tmoC (BC1001_PA6408); toluene monooxygenase electron transfer component: tmoF (BC1001_PA6405).
  Methanesulfonic acid => Sulfite. Methanesulfonic acid + Reduced FMN + Oxygen <=> FMN + Sulfite + H2O + Formaldehyde (R10206, EC 1.14.14.34, 1.14.14.5). Catalysed by FMN reductase: BC1001_3879; alkanesulfonate monooxygenase: BC1001_1885.

[Other genes on the map]
  BC1001_0167: sulfate ABC transporter, periplasmic sulfate-binding protein [K02048]
  BC1001_1865: sulfate ABC transporter, periplasmic sulfate-binding protein [K23163]
  BC1001_1864: sulfate ABC transporter, inner membrane subunit CysT [K02046]
  BC1001_1863: sulfate ABC transporter, inner membrane subunit CysW [K02047]
  BC1001_1862: sulfate ABC transporter, ATPase subunit [K02045; EC 7.3.2.3]
  BC1001_1132: NMT1/THI5 like domain-containing protein [K15553]
  BC1001_1183: extracellular solute-binding protein family 3 [K15553]
  BC1001_1805: nitrate/sulfonate/bicarbonate ABC transporter periplasmic ligand-binding protein [K15553]
  BC1001_2120: aliphatic sulfonates family ABC transporter, periplasmic ligand-binding protein [K15553]
  BC1001_4567: ABC nitrate/sulfonate/bicarbonate family transporter, periplasmic ligand binding protein [K15553]
  BC1001_6069: aliphatic sulfonates family ABC transporter, periplasmic ligand-binding protein [K15553]
  BC1001_1184: binding-protein-dependent transport systems inner membrane component [K15554]
  BC1001_1185: binding-protein-dependent transport systems inner membrane component [K15554]
  BC1001_1803: binding-protein-dependent transport systems inner membrane component [K15554]
  BC1001_1884: binding-protein-dependent transport systems inner membrane component [K15554]
  BC1001_4569: binding-protein-dependent transport systems inner membrane component [K15554]
  BC1001_1186: ABC transporter related protein [K15555; EC 7.6.2.14]
  BC1001_1804: ABC transporter related protein [K15555; EC 7.6.2.14]
  BC1001_1883: ABC transporter related protein [K15555; EC 7.6.2.14]
  BC1001_4568: ABC transporter related protein [K15555; EC 7.6.2.14]
